filtered-Reactions.tbl (DriesClose/Validation-PaRMMoSaHN): ricinoleate biosynthesis
Organism: an organism or community that the file does not name
4 reactions and 1 gene.

reaction | equation | compartment | EC | gene rule | PMID
rxn05971_c0: CDP-choline:1,2-diacyl-sn-glycerol cholinephosphotransferase | CDPcholine + 1,2-Diacyl-sn-glycerol -> H+ + CMP + Lecithin | cytosol | 2.7.8.2, 2.7.8.16 | KDHFCO_10255 | -
rxn06652_c0: CDP-choline:1-alkyl-2-acetylglycerol cholinephosphotransferase | CDPcholine + 1-Alkyl-2-acetyl-sn-glycerol <-> H+ + CMP + 2-Acetyl-1-alkyl-sn-glycero-3-phosphocholine | cytosol | 2.7.8.2, 2.7.8.16 | KDHFCO_10255 | -
rxn06812_c0: CMP-N-trimethyl-2-aminoethylphosphonate:1,2-diacylglycerol cholinephosphotransferase | 1,2-Diacyl-sn-glycerol + CMP-2-trimethylaminoethylphosphonate <-> H+ + CMP + Diacylglyceryl-2-trimethylaminoethylphosphonate | cytosol | 2.7.8.2, 2.7.8.16 | KDHFCO_10255 | -
rxn07266_c0: rxn07266 | CDPcholine + 1-Alkyl-2-acylglycerol <-> H+ + CMP + 1-Radyl-2-acyl-sn-glycero-3-phosphocholine | cytosol | 2.7.8.2, 2.7.8.16 | KDHFCO_10255 | -